One subsystem of KBase model GCF_000092205.1, a genome-scale metabolic model of Desulfurivibrio alkaliphilus AHT 2: 33 reactions and 14 genes.
The model file names no subsystems; reactions are grouped by the subsystem or pathway that their identifiers have in BiGG, VMH, KEGG or MetaCyc, so a group may be only a fragment of its pathway.

reaction | equation | compartment | EC | gene rule | PMID
oligopeptide-transporting ATPase | H2O [cytosol] + ATP [cytosol] + L-alanylglycine [extracellular space] -> ADP [cytosol] + Phosphate [cytosol] + H+ [cytosol] + L-alanylglycine [cytosol] | several | 3.6.3.23, 3.A.1.5.- | DAAHT2_RS08030 or DAAHT2_RS08040 | -
Dipeptide transport via ABC system (ala-thr) | H2O [cytosol] + ATP [cytosol] + ala-L-Thr-L [extracellular space] -> ADP [cytosol] + Phosphate [cytosol] + H+ [cytosol] + ala-L-Thr-L [cytosol] | several | 3.A.1.5.- | DAAHT2_RS08030 or DAAHT2_RS08040 | -
Dipeptide transport via ABC system (ala-glu) | H2O [cytosol] + ATP [cytosol] + ala-L-glu-L [extracellular space] -> ADP [cytosol] + Phosphate [cytosol] + H+ [cytosol] + ala-L-glu-L [cytosol] | several | 3.A.1.5.- | DAAHT2_RS08030 or DAAHT2_RS08040 | -
oligopeptide-transporting ATPase | H2O [cytosol] + ATP [cytosol] + Cys-Gly [extracellular space] -> ADP [cytosol] + Phosphate [cytosol] + H+ [cytosol] + Cys-Gly [cytosol] | several | 3.6.3.23, 3.A.1.5.- | DAAHT2_RS08030 or DAAHT2_RS08040 | -
Ammonia transport via diffusion | NH3 [extracellular space] <-> NH3 [cytosol] | several | - | DAAHT2_RS00680 | -
oligopeptide-transporting ATPase | H2O [cytosol] + ATP [cytosol] + Gly-Met [extracellular space] -> ADP [cytosol] + Phosphate [cytosol] + H+ [cytosol] + Gly-Met [cytosol] | several | 3.6.3.23, 3.A.1.5.- | DAAHT2_RS08030 or DAAHT2_RS08040 | -
cytochrome oxidase bo3 (ubiquinol-8: 2.5 protons) | 0.5 O2 [cytosol] + 2.5 H+ [cytosol] + Ubiquinol-8 [cytosol] -> H2O [cytosol] + 2.5 H+ [extracellular space] + Ubiquinone-8 [cytosol] | several | - | (DAAHT2_RS04005 and DAAHT2_RS04010) or (DAAHT2_RS04015 and DAAHT2_RS04020) | -
oligopeptide-transporting ATPase | H2O [cytosol] + ATP [cytosol] + ala-L-asp-L [extracellular space] -> ADP [cytosol] + Phosphate [cytosol] + H+ [cytosol] + ala-L-asp-L [cytosol] | several | 3.6.3.23, 3.A.1.5.- | DAAHT2_RS08030 or DAAHT2_RS08040 | -
Gly-Phe ABC transporters | H2O [cytosol] + ATP [cytosol] + Gly-Phe [extracellular space] -> ADP [cytosol] + Phosphate [cytosol] + H+ [cytosol] + Gly-Phe [cytosol] | several | 3.A.1.5.- | DAAHT2_RS08030 or DAAHT2_RS08040 | -
Gly-Cys ABC transporters | H2O [cytosol] + ATP [cytosol] + Gly-Cys [extracellular space] -> ADP [cytosol] + Phosphate [cytosol] + H+ [cytosol] + Gly-Cys [cytosol] | several | 3.A.1.5.- | DAAHT2_RS08030 or DAAHT2_RS08040 | -
oligopeptide-transporting ATPase | H2O [cytosol] + ATP [cytosol] + Gly-Gln [extracellular space] -> ADP [cytosol] + Phosphate [cytosol] + H+ [cytosol] + Gly-Gln [cytosol] | several | 3.6.3.23, 3.A.1.5.- | DAAHT2_RS08030 or DAAHT2_RS08040 | -
ATP phosphohydrolase (vitamin B12-importing) | H2O [cytosol] + ATP [cytosol] + Vitamin B12r [extracellular space] -> ADP [cytosol] + Phosphate [cytosol] + H+ [cytosol] + Vitamin B12r [cytosol] | several | 3.6.3.33 | DAAHT2_RS07970 and DAAHT2_RS07965 and DAAHT2_RS07960 and DAAHT2_RS03495 | -
Gly-Try ABC transporters | H2O [cytosol] + ATP [cytosol] + Gly-Tyr [extracellular space] -> ADP [cytosol] + Phosphate [cytosol] + H+ [cytosol] + Gly-Tyr [cytosol] | several | 3.A.1.5.- | DAAHT2_RS08030 or DAAHT2_RS08040 | -
cobalt transport in/out via permease (no H+) | Co2+ [cytosol] <-> Co2+ [extracellular space] | several | - | DAAHT2_RS00415 | -
oligopeptide-transporting ATPase | H2O [cytosol] + ATP [cytosol] + Ala-Leu [extracellular space] -> ADP [cytosol] + Phosphate [cytosol] + H+ [cytosol] + Ala-Leu [cytosol] | several | 3.6.3.23, 3.A.1.5.- | DAAHT2_RS08030 or DAAHT2_RS08040 | -
nitrate-transporting ATPase | H2O [cytosol] + ATP [cytosol] + Nitrate [extracellular space] -> ADP [cytosol] + Phosphate [cytosol] + H+ [cytosol] + Nitrate [cytosol] | several | 3.6.3.26, 7.3.2.e | DAAHT2_RS12805 | -
oligopeptide-transporting ATPase | H2O [cytosol] + ATP [cytosol] + gly-asp-L [extracellular space] -> ADP [cytosol] + Phosphate [cytosol] + H+ [cytosol] + gly-asp-L [cytosol] | several | 3.6.3.23 | DAAHT2_RS08030 or DAAHT2_RS08040 | -
Dipeptide transport via ABC system (gly-pro-L) | H2O [cytosol] + ATP [cytosol] + gly-pro-L [extracellular space] -> ADP [cytosol] + Phosphate [cytosol] + H+ [cytosol] + gly-pro-L [cytosol] | several | 3.A.1.5.- | DAAHT2_RS08030 or DAAHT2_RS08040 | -
Gly-Leu ABC transporters | H2O [cytosol] + ATP [cytosol] + Gly-Leu [extracellular space] -> ADP [cytosol] + Phosphate [cytosol] + H+ [cytosol] + Gly-Leu [cytosol] | several | 3.A.1.5.- | DAAHT2_RS08030 or DAAHT2_RS08040 | -
O2 transport via diffusion | O2 [extracellular space] <-> O2 [cytosol] | several | - | - | -
Vitamin ABC transport | H2O [cytosol] + ATP [cytosol] + Vitamin B12 [extracellular space] -> ADP [cytosol] + Phosphate [cytosol] + H+ [cytosol] + Vitamin B12 [cytosol] | several | - | DAAHT2_RS03495 and DAAHT2_RS07965 and DAAHT2_RS07960 and DAAHT2_RS07970 | -
choline transport via proton symport | H+ [extracellular space] + Choline [extracellular space] <-> H+ [cytosol] + Choline [cytosol] | several | - | DAAHT2_RS05385 | -
Dipeptide transport via ABC system (gly-glu) | H2O [cytosol] + ATP [cytosol] + gly-glu-L [extracellular space] -> ADP [cytosol] + Phosphate [cytosol] + H+ [cytosol] + gly-glu-L [cytosol] | several | - | DAAHT2_RS08030 or DAAHT2_RS08040 | -
oligopeptide-transporting ATPase | H2O [cytosol] + ATP [cytosol] + Ala-Gln [extracellular space] -> ADP [cytosol] + Phosphate [cytosol] + H+ [cytosol] + Ala-Gln [cytosol] | several | 3.6.3.23, 3.A.1.5.- | DAAHT2_RS08030 or DAAHT2_RS08040 | -
Dipeptide transport via ABC system (met-ala) | H2O [cytosol] + ATP [cytosol] + met-L-ala-L [extracellular space] -> ADP [cytosol] + Phosphate [cytosol] + H+ [cytosol] + met-L-ala-L [cytosol] | several | 3.A.1.5.- | DAAHT2_RS08030 or DAAHT2_RS08040 | -
Dipeptide transport via ABC system (gly-asn) | H2O [cytosol] + ATP [cytosol] + gly-asn-L [extracellular space] -> ADP [cytosol] + Phosphate [cytosol] + H+ [cytosol] + gly-asn-L [cytosol] | several | 3.A.1.5.- | DAAHT2_RS08030 or DAAHT2_RS08040 | -
oligopeptide-transporting ATPase | H2O [cytosol] + ATP [cytosol] + Ala-His [extracellular space] -> ADP [cytosol] + Phosphate [cytosol] + H+ [cytosol] + Ala-His [cytosol] | several | 3.6.3.23, 3.A.1.5.- | DAAHT2_RS08030 or DAAHT2_RS08040 | -
CO2 transporter via diffusion | CO2 [extracellular space] <-> CO2 [cytosol] | several | - | - | -
Copper transport via ABC system | H2O [cytosol] + ATP [cytosol] + Cu2+ [extracellular space] -> ADP [cytosol] + Phosphate [cytosol] + Cu2+ [cytosol] + H+ [cytosol] | several | - | - | -
chlorideion transport out via diffusion | Cl- [extracellular space] -> Cl- [cytosol] | several | - | - | -
sulfate transport in via proton symport | Sulfate [extracellular space] + H+ [extracellular space] -> Sulfate [cytosol] + H+ [cytosol] | several | 2.A.53.-.- | - | -
Mg2+-importing ATPase | H2O [cytosol] + ATP [cytosol] + Mg [extracellular space] -> ADP [cytosol] + Phosphate [cytosol] + H+ [cytosol] + Mg [cytosol] | several | 3.6.3.2, 7.2.2.m | - | -
magnesium transport in/out via permease (no H+) | Mg [cytosol] <-> Mg [extracellular space] | several | 1.A.35.-.- | DAAHT2_RS00415 | -

Subsystem: Transport